One subsystem of Gut microbiome atlas model msp_0593, a genome-scale metabolic model of Bacteroidales bacterium CIM:MAG 858 (metagenomic species pangenome msp_0593): 3 reactions.
The model file names no subsystems; reactions are grouped by the subsystem or pathway that their identifiers have in BiGG, VMH, KEGG or MetaCyc, so a group may be only a fragment of its pathway.

1. Acetyl-CoA:1-alkyl-sn-glycero-3-phosphate 2-O-acetyltransferase, EC 2.3.1.51
   Acyl-CoA + 1-Alkyl-sn-glycero-3-phosphate -> CoA + 2-Acyl-1-alkyl-sn-glycero-3-phosphate  (cytosol)

2. Plasmenylethanolamine 2-acylhydrolase, EC 3.1.1.4
   H2O + Plasmenylethanolamine -> Carboxylic acid + H+ + 1-Alkenylglycerophosphoethanolamine  (cytosol)

3. Plasmanylcholine 2-acylhydrolase, EC 3.1.1.4
   H2O + 1-Radyl-2-acyl-sn-glycero-3-phosphocholine -> Carboxylic acid + H+ + 1-Alkyl-sn-glycero-3-phosphocholine  (cytosol)

Subsystem: Ether lipid metabolism